Phenylalanine metabolism in Staphylococcus aureus subsp aureus D139
Subsystem of AGORA2 Staphylococcus aureus subsp aureus D139, a genome-scale metabolic model of Staphylococcus aureus subsp aureus D139, version 2.01. It holds 11 reactions and 11 genes.

1. 3-deoxy-D-arabino-heptulosonate 7-phosphate synthetase (DDPA), EC 4.1.2.15
   D-Erythrose 4-phosphate + H2O + Phosphoenolpyruvate → 2-Dehydro-3-deoxy-D-arabino-heptonate 7-phosphate + phosphate  (cytosol)
   Genes: unknown genes and SATG_RS11840

2. 3-dehydroquinate synthase (DHQS), EC 4.2.3.4
   2-Dehydro-3-deoxy-D-arabino-heptonate 7-phosphate → 3-Dehydroquinate + phosphate  (cytosol)
   Genes: SATG_RS10425

3. 3-dehydroquinate dehydratase, irreversible (DHQTi), EC 4.2.1.10
   3-Dehydroquinate → 3-Dehydroshikimate + H2O  (cytosol)
   Genes: SATG_RS07475

4. shikimate dehydrogenase (SHK3Dr), EC 1.1.1.25
   3-Dehydroshikimate + H+ + NADPH ⇌ NADP+ + Shikimate  (cytosol)
   Genes: SATG_RS11125

5. shikimate kinase (SHKK), EC 2.7.1.71
   ATP + Shikimate → ADP + H+ + Shikimate 5-phosphate  (cytosol)
   Genes: 585152.3.1529_1.peg

6. 3-phosphoshikimate 1-carboxyvinyltransferase (PSCVT), EC 2.5.1.19
   Phosphoenolpyruvate + Shikimate 5-phosphate ⇌ 5-O-(1-Carboxyvinyl)-3-phosphoshikimate + phosphate  (cytosol)
   Genes: 585152.3.1450.peg

7. chorismate synthase (CHORS), EC 4.2.3.5
   5-O-(1-Carboxyvinyl)-3-phosphoshikimate → chorismate + phosphate  (cytosol)
   Genes: 585152.3.1452_9.peg

8. chorismate mutase (CHORM), EC 5.4.99.5
   chorismate → Prephenate  (cytosol)
   Genes: 585152.3.1730_10.peg

9. L-arogenate:2-oxoglutarate aminotransferase (LARGNAT), EC 2.6.1.57
   L-Arogenate + Oxaloacetate ⇌ L-aspartate + Prephenate  (cytosol)
   Genes: 585152.3.1914_21.peg or 585152.3.655_17.peg

10. prephenate dehydratase (PPNDH), EC 4.2.1.51
   H+ + Prephenate → CO2 + H2O + keto-phenylpyruvate  (cytosol)
   Genes: 585152.3.1892_13.peg

11. Phenylalanine Transaminase (PHETA1), EC 2.6.1.1, 2.6.1.42, 2.6.1.5, 2.6.1.57, 2.6.1.58, 2.6.1.9
   2-Oxoglutarate + L-phenylalanine ⇌ L-glutamate + keto-phenylpyruvate  (cytosol)
   Genes: 585152.3.1914_21.peg or 585152.3.655_17.peg